Organism: Rattus norvegicus
Category: Metabolic

Summary:
A triglyceride (TG, triacylglycerol, TAG, or triacylglyceride) is an ester derived from glycerol and three fatty acids. Triglycerides are the main constituents of body fat in humans and other animals, as well as vegetable fat. They are also present in the blood to enable the bidirectional transference of adipose fat and blood glucose from the liver, and are a major component of human skin oils (Wikipedia). De novo biosynthesis of triglycerides is also known as the phosphatidic acid pathway, and it is mainly associated with the liver and adipose tissue. All membrane-localized enzymes are coloured dark green in the image. First, dihydroxyacetone phosphate (or glycerone phosphate) from glycolysis is used by the cytosolic enzyme glycerol-3-phosphate dehydrogenase [NAD(+)] to synthesize sn-glycerol 3-phosphate. Second, the mitochondrial outer membrane enzyme glycerol-3-phosphate acyltransferase esterifies an acyl-group to the sn-1 position of sn-glycerol 3-phosphate to form 1-acyl-sn-glycerol 3-phosphate (lysophosphatidic acid or LPA). The next three steps are localized to the endoplasmic reticulum membrane. The enzyme 1-acyl-sn-glycerol-3-phosphate acyltransferase converts LPA into phosphatidic acid (1,2-diacyl-sn-glycerol 3-phosphate) by esterifying an acyl-group to the sn-2 position of the glycerol backbone. Next, magnesium-dependent phosphatidate phosphatase catalyzes the conversion of phosphatidic acid into diacylglycerol. Last, the enzyme diacylglycerol O-acyltransferase synthesizes triacylglycerol from diacylglycerol and a fatty acyl-CoA.

Steps:
1. NADH + Dihydroxyacetone phosphate + Hydrogen Ion => NAD + Glycerol 3-phosphate; enzyme: Glycerol-3-phosphate dehydrogenase [NAD(+)], cytoplasmic (Gpd1l)
2. Anteisopentacosanoyl-CoA + Glycerol 3-phosphate => Coenzyme A + LPA(a-25:0/0:0); enzyme: Glycerol-3-phosphate acyltransferase 2, mitochondrial (Gpat2)
3. Transport: LPA(a-25:0/0:0) [Mitochondrial Outer Membrane] => LPA(a-25:0/0:0) [Endoplasmic Reticulum Membrane]
4. LPA(a-25:0/0:0) + Isopentadecanoyl-CoA => Coenzyme A + PA(a-25:0/i-15:0); enzyme: 1-acylglycerol-3-phosphate O-acyltransferase 1
5. Water + PA(a-25:0/i-15:0) => DG(a-25:0/i-15:0/0:0) + Phosphate; enzyme: Lipin 2
6. Isoheneicosanoyl-CoA + DG(a-25:0/i-15:0/0:0) => Coenzyme A + TG(a-25:0/i-15:0/i-21:0); enzyme: Diacylglycerol O-acyltransferase (Dgat1)

Linked pathways:
Glycolysis via Dihydroxyacetone phosphate

Proteins:
Glycerol-3-phosphate dehydrogenase [NAD(+)] (Gpd1l, D3ZAP9); Glycerol-3-phosphate acyltransferase 2, mitochondrial (Gpat2, D3ZI76); 1-acylglycerol-3-phosphate O-acyltransferase 1; Lipin 2; Diacylglycerol O-acyltransferase 1 (Dgat1, Q9ERM3)

Metabolites:
Anteisopentacosanoyl-CoA; Coenzyme A; DG(a-25:0/i-15:0/0:0); Dihydroxyacetone phosphate; Glycerol 3-phosphate; Hydrogen Ion; Isoheneicosanoyl-CoA; Isopentadecanoyl-CoA; LPA(a-25:0/0:0); NAD; NADH; PA(a-25:0/i-15:0); Phosphate; TG(a-25:0/i-15:0/i-21:0); Water

Pathway: De Novo Triacylglycerol Biosynthesis TG(a-25:0/i-15:0/i-21:0) (SMP0107198, PW108239)